One subsystem of SRR9222053.asm1 (Gibbons-Lab/2021_microbiome_course_data), a genome-scale metabolic model of an organism or community that the file does not name: 7 reactions and 4 genes.
The model file names no subsystems; reactions are grouped by the subsystem or pathway that their identifiers have in BiGG, VMH, KEGG or MetaCyc, so a group may be only a fragment of its pathway.

1. Hydroxymethylglutaryl CoA reductase, EC 1.1.1.34
   CoA + R Mevalonate + 2 NADP+ <=> 2 H+ + Hydroxymethylglutaryl CoA + 2 NADPH  (cytosol)
   Genes: k141_177_101

2. Mevalonate kinase  atp, EC 2.7.1.36
   ATP + R Mevalonate => R 5 Phosphomevalonate + ADP + H+  (cytosol)
   Genes: k141_177_107

3. Phosphomevalonate kinase, EC 2.7.4.2
   R 5 Phosphomevalonate + ATP => R 5 Diphosphomevalonate + ADP  (cytosol)
   Genes: k141_177_105

4. Diphosphomevalonate decarboxylase, EC 4.1.1.33
   R 5 Diphosphomevalonate + ATP => ADP + CO2 + Isopentenyl diphosphate + Phosphate  (cytosol)
   Genes: k141_177_106

5. Mevalonate kinase  ctp, EC 2.7.1.36
   CTP + R Mevalonate => R 5 Phosphomevalonate + CDP + H+  (cytosol)
   Genes: k141_177_107

6. Mevalonate kinase  gtp, EC 2.7.1.36
   GTP + R Mevalonate => R 5 Phosphomevalonate + GDP + H+  (cytosol)
   Genes: k141_177_107

7. Mevalonate kinase  utp, EC 2.7.1.36
   R Mevalonate + UTP => R 5 Phosphomevalonate + H+ + UDP  (cytosol)
   Genes: k141_177_107

Subsystem: Sterol Biosynthesis